SRR9206497.asm1 (Gibbons-Lab/2021_microbiome_course_data): Glycolysis / Gluconeogenesis
Organism: an organism or community that the file does not name
28 reactions and 42 genes.
The model file names no subsystems; reactions are grouped by the subsystem or pathway that their identifiers have in BiGG, VMH, KEGG or MetaCyc, so a group may be only a fragment of its pathway.

reaction | equation | compartment | EC | gene rule | PMID
Alcohol dehydrogenase (ethanol, NADP) | Ethanol + NADP+ ⇌ Acetaldehyde + H+ + NADPH | cytosol | 1.1.1.1, 1.1.1.184, 1.1.1.2, 1.1.1.21, 1.1.1.71 | k141_42_15 or k141_95_62 | -
Enolase | D-Glycerate 2-phosphate ⇌ H2O + Phosphoenolpyruvate | cytosol | 4.2.1.11 | k141_95_180 | -
Pyruvate kinase | ADP + H+ + Phosphoenolpyruvate → ATP + Pyruvate | cytosol | 2.7.1.40 | k141_111_12 or k141_45_159 | -
L-lactate dehydrogenase | L-Lactate + NAD+ ⇌ H+ + NADH + Pyruvate | cytosol | 1.1.1.27 | k141_52_58 | -
Pyruvate dehydrogenase | CoA + NAD+ + Pyruvate → Acetyl-CoA + CO2 + NADH | cytosol | 1.2.1.51, 1.2.4.1, 1.8.1.4, 2.3.1.12 | k141_36_109 or k141_40_9 or k141_74_17 | -
Pyruvate-ferredoxin oxidoreductase | CoA + 2 Oxidized ferredoxin + Pyruvate → Acetyl-CoA + CO2 + 2 Reduced ferredoxin + H+ | cytosol | 1.2.7.1, 1.2.7.11 | k141_100_127 or (k141_100_127 and k141_71_11 and k141_71_13 and k141_71_14) | -
Glucose-1-phosphatase | D-Glucose 1-phosphate + H2O → D-Glucose + Phosphate | cytosol | 3.1.3.10 | k141_111_17 or k141_45_21 | -
Aldose 1-epimerase (glucose) | D-Glucose (glc__bD_c) ⇌ D-Glucose (glc__D_c) | cytosol | - | k141_71_3 | -
Hexokinase (D-glucose:ATP) | ATP + D-Glucose → ADP + D-Glucose 6-phosphate + H+ | cytosol | 2.7.1.1, 2.7.1.2 | k141_17_20 or k141_52_74 | -
Glucose-6-phosphate phosphatase | D-Glucose 6-phosphate + H2O → D-Glucose + Phosphate | cytosol | 3.1.3.58, 3.1.3.9 | k141_55_58 | -
Glucose-6-phosphate isomerase | D-Glucose 6-phosphate ⇌ D-Fructose 6-phosphate | cytosol | 5.3.1.9 | k141_108_65 | -
Fructose 6-phosphate aldolase | D-Fructose 6-phosphate ⇌ Dihydroxyacetone + Glyceraldehyde 3-phosphate | cytosol | 4.1.2 | k141_70_26 | -
Fructose-bisphosphate aldolase | D-Fructose 1,6-bisphosphate ⇌ Dihydroxyacetone phosphate + Glyceraldehyde 3-phosphate | cytosol | 4.1.2.13 | k141_48_7 or k141_64_28 | -
Triose-phosphate isomerase | Dihydroxyacetone phosphate ⇌ Glyceraldehyde 3-phosphate | cytosol | 5.3.1.1 | k141_52_46 or k141_70_44 | -
Glyceraldehyde-3-phosphate dehydrogenase | Glyceraldehyde 3-phosphate + NAD+ + Phosphate ⇌ 3-Phospho-D-glyceroyl phosphate + H+ + NADH | cytosol | 1.2.1.12, 1.2.1.59 | k141_100_17 | -
Phosphoglycerate kinase | 3-Phospho-D-glycerate + ATP ⇌ 3-Phospho-D-glyceroyl phosphate + ADP | cytosol | 2.7.2.3 | k141_70_44 | -
Glucose 6 phosphate isomerase | Beta D glucose 6 phosphate ⇌ D-Fructose 6-phosphate | cytosol | 5.3.1.9 | k141_108_65 | -
Phosphofructokinase | ATP + D-Fructose 6-phosphate → ADP + D-Fructose 1,6-bisphosphate + H+ | cytosol | 2.7.1.11 | k141_111_14 or k141_62_16 or k141_64_32 or k141_71_29 or (k141_62_16 and k141_64_32) | -
Fructose-bisphosphatase | D-Fructose 1,6-bisphosphate + H2O → D-Fructose 6-phosphate + Phosphate | cytosol | 3.1.3.11 | k141_111_17 or k141_76_93 or k141_95_69 | -
Glucose-6-phosphateisomerase,glycosome | Alpha-D-glucose 6 phosphate ⇌ D-Fructose 6-phosphate | cytosol | - | k141_108_65 | -
Glucose-1-phosphatase | D-Glucose 1-phosphate + H2O → D-Glucose + Phosphate | periplasm | 3.1.3.10 | k141_52_27 | -
Glycine-cleavage complex | Dihydrolipolprotein H2S2X + NAD+ → H+ + Lipoylprotein S2X + NADH | cytosol | 1.8.1.4 | k141_40_9 or k141_74_17 or (k141_40_9 and k141_43_23 and k141_45_30) | -
Glucokinase/hexokinase (glc-A) | ATP + Alpha D-glucose → ADP + Alpha-D-glucose 6 phosphate + H+ | cytosol | - | k141_52_74 | -
Phosphoglucomutase | D-Glucose 1-phosphate ⇌ Alpha-D-glucose 6 phosphate | cytosol | 5.4.2.2, 5.4.2.5 | k141_36_120 | -
Phosphoenolpyruvate carboxykinase (GTP) | GTP + Oxaloacetate → CO2 + GDP + Phosphoenolpyruvate | cytosol | 4.1.1.32 | k141_45_145 | -
Phosphoglycerate mutase | D-Glycerate 2-phosphate ⇌ 3-Phospho-D-glycerate | cytosol | 5.4.2.1, 5.4.2.11, 5.4.2.12 | k141_16_11 or k141_64_29 or k141_69_40 | -
1,4-alpha-glucan branching enzyme (glycogen -> bglycogen) | Glycogen C6H10O5 → Branching glycogen | cytosol | 2.4.1.18 | k141_42_2 | -
Glycogen debranching enzyme (bglycogen -> glycogen) | Branching glycogen → Glycogen C6H10O5 | cytosol | 2.4.1.18 | k141_70_28 | -